One subsystem of 59750.5 (emmamglass/ProbioticsAndWomensHealth), a genome-scale metabolic model of Mycolicibacterium wolinskyi: 11 reactions and 60 genes.
The model file names no subsystems; reactions are grouped by the subsystem or pathway that their identifiers have in BiGG, VMH, KEGG or MetaCyc, so a group may be only a fragment of its pathway.
Gene identifiers with a prefix, such as pbut:DTO10_25255, appear to be sequence matches in KEGG and can belong to other species.

reaction | equation | compartment | EC | gene rule | PMID
cis-1,3-Dichloropropene chlorohydrolase | cis-1,3-Dichloropropene + H2O <=> cis-3-Chloro-2-propene-1-ol + H+ + Cl- | cytosol | 3.8.1.5 | pbut:DTO10_25255 or mll:B1R94_09055 or nou:Natoc_3241 or cfi:Celf_3754 or mico:GDR74_01360 or pact:CA264_05120 or ncy:NOCYR_0659 or msm:MSMEG_6314 | -
1,2-Dichloroethane halidohydrolase | Dutch liquid + H2O <=> 2-Chloroethanol + H+ + Cl- | cytosol | 3.8.1.5 | pbut:DTO10_25255 or mll:B1R94_09055 or nou:Natoc_3241 or cfi:Celf_3754 or mico:GDR74_01360 or pact:CA264_05120 or ncy:NOCYR_0659 or msm:MSMEG_6314 | -
trans-1,3-Dichloropropene chlorohydrolase | trans-1,3-Dichloropropene + H2O <=> trans-3-Chloro-2-propene-1-ol + H+ + Cl- | cytosol | 3.8.1.5 | pbut:DTO10_25255 or mll:B1R94_09055 or nou:Natoc_3241 or cfi:Celf_3754 or mico:GDR74_01360 or pact:CA264_05120 or ncy:NOCYR_0659 or msm:MSMEG_6314 | -
cis-3-Chloro-2-propene-1-ol:NAD+ oxidoreductase | NAD + cis-3-Chloro-2-propene-1-ol <=> cis-3-Chloroallyl aldehyde + NADH + H+ | cytosol | 1.1.1.1 | mye:AB431_24745 or pca:Pcar_2506 or mdx:BTO20_30845 or dlu:A6035_00635 or bts:Btus_1061 or mab:MAB_2041c or mgo:AFA91_21805 or bul:BW21_1944 or cpi:Cpin_5047 or lbj:LBJ_2359 or xtn:FD63_12545 or msm:MSMEG_3464 or rpc:RPC_2974 or mdx:BTO20_35350 or mhas:MHAS_03650 or msm:MSMEG_1138 or nad:NCTC11293_05233 or msm:MSMEG_2048 or reh:H16_B1699 or mft:XA26_02520 or hya:HY04AAS1_1631 or msm:MSMEG_0127 or mva:Mvan_5450 or nfa:NFA_16040 or msm:MSMEG_6616 or reu:Reut_C6321 or reh:H16_B0517 or bxe:Bxe_B2357 | -
rxn06890 | H2O + cis-3-Chloroallyl aldehyde => cis-3-Chloroacrylic acid + 3 H+ | cytosol | 1.2.1.3 | mft:XA26_41770 or myv:G155_20525 or mft:XA26_28610 or mauu:NCTC10437_02728 or mft:XA26_02710 or msb:LJ00_08790 or myv:G155_12000 or bxe:Bxe_B1418 or myo:OEM_34260 or amd:AMED_7134 or myv:G155_10815 or cnc:CNE_BB1p05400 or myv:G155_01350 or mdx:BTO20_30810 or rhod:AOT96_30700 or bxe:Bxe_A0172 | -
Chloroacetaldehyde:NAD+ oxidoreductase | 2-Chloroethanal + H2O + NAD <=> Chloroacetic acid + NADH + 2 H+ | cytosol | 1.2.1.-, 1.2.1.3 | mft:XA26_41770 or myv:G155_20525 or mft:XA26_28610 or mauu:NCTC10437_02728 or mft:XA26_02710 or msb:LJ00_08790 or myv:G155_12000 or bxe:Bxe_B1418 or myo:OEM_34260 or amd:AMED_7134 or myv:G155_10815 or cnc:CNE_BB1p05400 or myv:G155_01350 or mdx:BTO20_30810 or rhod:AOT96_30700 or bxe:Bxe_A0172 | -
Reduced Ferredoxin:Acetylene Oxidoreductase (Atp-Hydrolysing) | Ethyne + H2O + ATP + H+ + Reducedferredoxin <=> Ethylene + ADP + Phosphate + Oxidizedferredoxin | cytosol | 1.18.6.1 | bfi:CIY_11690 or geo:Geob_2455 | -
ethylene oxide hydrolase | 1,2-Ethanediol => Ethylene oxide + H2O | cytosol | 3.3.2.10 | tbh:Tbon_07320 or sch:Sphch_3450 | -
Formaldehyde dehydrogenase | H2O + NAD + Formaldehyde <=> NADH + Formate + 2 H+ | cytosol | 1.2.1.46 | mgro:FZ046_12465 or malk:MalAC0309_0109 | -
Formaldehyde:formaldehyde oxidoreductase | H2O + 2 Formaldehyde => Formate + H+ + Methanol | cytosol | 1.2.98.1, 1.2.99.4 | myn:MyAD_25070 | -
acetaldehyde hydro-lyase | Ethyne + H2O => Acetaldehyde | cytosol | 4.2.1.112 | pef:A7E78_00110 | -

Genes: pbut:DTO10_25255, mll:B1R94_09055, nou:Natoc_3241, cfi:Celf_3754, mico:GDR74_01360, pact:CA264_05120, ncy:NOCYR_0659, msm:MSMEG_6314, mye:AB431_24745, pca:Pcar_2506, mdx:BTO20_30845, dlu:A6035_00635, bts:Btus_1061, mab:MAB_2041c, mgo:AFA91_21805, bul:BW21_1944, cpi:Cpin_5047, lbj:LBJ_2359, xtn:FD63_12545, msm:MSMEG_3464, rpc:RPC_2974, mdx:BTO20_35350, mhas:MHAS_03650, msm:MSMEG_1138, nad:NCTC11293_05233, msm:MSMEG_2048, reh:H16_B1699, mft:XA26_02520, hya:HY04AAS1_1631, msm:MSMEG_0127, mva:Mvan_5450, nfa:NFA_16040, msm:MSMEG_6616, reu:Reut_C6321, reh:H16_B0517, bxe:Bxe_B2357, mft:XA26_41770, myv:G155_20525, mft:XA26_28610, mauu:NCTC10437_02728, mft:XA26_02710, msb:LJ00_08790, myv:G155_12000, bxe:Bxe_B1418, myo:OEM_34260, amd:AMED_7134, myv:G155_10815, cnc:CNE_BB1p05400, myv:G155_01350, mdx:BTO20_30810, rhod:AOT96_30700, bxe:Bxe_A0172, bfi:CIY_11690, geo:Geob_2455, tbh:Tbon_07320, sch:Sphch_3450, mgro:FZ046_12465, malk:MalAC0309_0109, myn:MyAD_25070, pef:A7E78_00110

Subsystem: Chloroalkane and chloroalkene degradation